Pyruvate metabolism in Lactiplantibacillus plantarum
Subsystem of Lactobacillus plantarum strain LZ95 (Tjmoutinho/Lactobacillus), a genome-scale metabolic model of Lactiplantibacillus plantarum. It holds 9 reactions and 20 genes.
The model file names no subsystems; reactions are grouped by the subsystem or pathway that their identifiers have in BiGG, VMH, KEGG or MetaCyc, so a group may be only a fragment of its pathway.

1. (R)-Lactate:ferricytochrome-c 2-oxidoreductase, EC 1.1.2.4
   2 Cytochrome c3+ + D-Lactate <=> Pyruvate + 2 H+ + 2 Cytochrome c2+  (cytosol)
   Genes: 1590_._175_._peg_._1624 or 1590_._175_._peg_._2621

2. Pyruvate:oxygen 2-oxidoreductase (phosphorylating), EC 1.2.3.3
   O2 + Phosphate + Pyruvate + H+ => CO2 + H2O2 + Acetylphosphate  (cytosol)
   Genes: 1590_._175_._peg_._1066 or 1590_._175_._peg_._2639 or 1590_._175_._peg_._2641 or 1590_._175_._peg_._3090 or 1590_._175_._peg_._3092

3. ATP:pyruvate,water phosphotransferase, EC 2.7.9.2
   H2O + ATP + Pyruvate => Phosphate + AMP + Phosphoenolpyruvate + 3 H+  (cytosol)
   Genes: 1590_._175_._peg_._1736

4. (R)-Lactate:NAD+ oxidoreductase, EC 1.1.1.28
   NAD + D-Lactate <=> NADH + Pyruvate + H+  (cytosol)
   Genes: (1590_._175_._peg_._1624 or 1590_._175_._peg_._2621) or (1590_._175_._peg_._1624 or 1590_._175_._peg_._2621)

5. (S)-Lactate:ferricytochrome-c 2-oxidoreductase, EC 1.1.2.3
   2 Cytochrome c3+ + L-Lactate <=> Pyruvate + 2 H+ + 2 Cytochrome c2+  (cytosol)
   Genes: 1590_._175_._peg_._1355 or 1590_._175_._peg_._2275 or 1590_._175_._peg_._2412 or 1590_._175_._peg_._311 or 1590_._175_._peg_._461

6. Acetyl-CoA:formate C-acetyltransferase, EC 2.3.1.54
   Acetyl-CoA + Formate <=> CoA + Pyruvate  (cytosol)
   Genes: (1590_._175_._peg_._1089 or 1590_._175_._peg_._2861) or (1590_._175_._peg_._1091 or 1590_._175_._peg_._2862)

7. oxaloacetate carboxy-lyase (pyruvate-forming), EC 1.1.1.38, 1.1.1.40, 4.1.1.112
   Oxaloacetate + H+ => CO2 + Pyruvate  (cytosol)
   Genes: 1590_._175_._peg_._1885

8. (S)-malate:NAD+ oxidoreductase (decarboxylating), EC 1.1.1.38, 1.1.1.39
   NAD + L-Malate => NADH + CO2 + Pyruvate  (cytosol)
   Genes: 1590_._175_._peg_._2396

9. (S)-Malate:NADP+ oxidoreductase(oxaloacetate-decarboxylating), EC 1.1.1.40
   NADP + L-Malate => NADPH + CO2 + Pyruvate  (cytosol)
   Genes: 1590_._175_._peg_._2409

Genes: 1590_._175_._peg_._1066, 1590_._175_._peg_._2639, 1590_._175_._peg_._2641, 1590_._175_._peg_._3090, 1590_._175_._peg_._3092, 1590_._175_._peg_._1624, 1590_._175_._peg_._2621, 1590_._175_._peg_._1736, 1590_._175_._peg_._1885, 1590_._175_._peg_._1355, 1590_._175_._peg_._2275, 1590_._175_._peg_._2412, 1590_._175_._peg_._311, 1590_._175_._peg_._461, 1590_._175_._peg_._2396, 1590_._175_._peg_._2409, 1590_._175_._peg_._1089, 1590_._175_._peg_._2861, 1590_._175_._peg_._1091, 1590_._175_._peg_._2862